One subsystem of new_model_v2 (LewisLabUCSD/celegans_reconciliation), a genome-scale metabolic model of an organism or community that the file does not name: 45 reactions.

1. 35cGMP nuclear transport
   3,5-Cyclic GMP [cytosol] ⇌ 3,5-Cyclic GMP [nucleus]

2. AMMONIA nuclear transport (diffusion)
   ammonia [cytosol] ⇌ ammonia [nucleus]

3. Red Thioredoxin nuclear transport (diffusion)
   Reduced thioredoxin [cytosol] ⇌ Reduced thioredoxin [nucleus]

4. Oxidized Thioredoxin nuclear transport (diffusion)
   Oxidized thioredoxin [cytosol] ⇌ Oxidized thioredoxin [nucleus]

5. peptide (lysine) nuclear transport via diffusion
   Peptidyl-L-lysine [cytosol] ⇌ Peptidyl-L-lysine [nucleus]

6. phosphatidylinositol 5 transport (diffusion)
   1-phosphatidyl-1D-myo-inositol 5-phosphate [cytosol] ⇌ 1-phosphatidyl-1D-myo-inositol 5-phosphate [nucleus]

7. phosphatidylinositol nuclear transport (diffusion)
   Phosphatidylinositol [cytosol] ⇌ Phosphatidylinositol [nucleus]

8. acetyl-CoA transport, nuclear
   Acetyl-CoA [cytosol] ⇌ Acetyl-CoA [nucleus]

9. Acetylcholin transport, nuclear trhough pores
   Acetylcholine [nucleus] ⇌ Acetylcholine [cytosol]

10. S-adenosyl-L-homocysteine nuclear transport
   S-Adenosyl-L-homocysteine [cytosol] ⇌ S-Adenosyl-L-homocysteine [nucleus]

11. S-adenosyl-L-methionine nuclear transport
   S-Adenosyl-L-methionine [cytosol] ⇌ S-Adenosyl-L-methionine [nucleus]

12. ATP diffusion in nucleus
   ATP [cytosol] ⇌ ATP [nucleus]

13. Choline transport, nuclear through pores
   Choline [cytosol] ⇌ Choline [nucleus]

14. CO2 nuclear transport via diffusion
   CO2 [nucleus] ⇌ CO2 [cytosol]

15. coenzyme A transport, nuclear
   CoA [cytosol] ⇌ CoA [nucleus]

16. CTP diffusion in nucleus
   CTP [cytosol] ⇌ CTP [nucleus]

17. dATP diffusion in nucleus
   dATP [cytosol] ⇌ dATP [nucleus]

18. cytidine  transport in nucleus
   Cytidine [cytosol] ⇌ Cytidine [nucleus]

19. dCTP diffusion in nucleus
   dCTP [cytosol] ⇌ dCTP [nucleus]

20. dGTP diffusion in nucleus
   dGTP [cytosol] ⇌ dGTP [nucleus]

21. dIDP nuclear transport
   dIDP [cytosol] ⇌ dIDP [nucleus]

22. dITP nuclear transport
   dITP [cytosol] ⇌ dITP [nucleus]

23. dNAD transport, nuclear trhough pore
   Deamino-NAD+ [cytosol] ⇌ Deamino-NAD+ [nucleus]

24. dTDP nuclear transport
   dTDP [cytosol] ⇌ dTDP [nucleus]

25. dTTP diffusion in nucleus
   dTTP [cytosol] ⇌ dTTP [nucleus]

26. dUDP nuclear transport
   dUDP [cytosol] ⇌ dUDP [nucleus]

27. dUMP nuclear transport
   dUMP [cytosol] ⇌ dUMP [nucleus]

28. deoxyuridine  transport in nucleus
   Deoxyuridine [cytosol] ⇌ Deoxyuridine [nucleus]

29. Formate transport, nuclear
   Formate [cytosol] ⇌ Formate [nucleus]

30. GMP nuclear transport
   GMP [cytosol] ⇌ GMP [nucleus]

31. GTP diffusion in nucleus
   GTP [cytosol] ⇌ GTP [nucleus]

32. hydrogen peroxide nuclear transport
   Hydrogen peroxide [cytosol] ⇌ Hydrogen peroxide [nucleus]

33. water nuclear transport
   H2O [nucleus] ⇌ H2O [cytosol]

34. L-lysine transport, nuclear
   L-Lysine [cytosol] ⇌ L-lysine [nucleus]

35. NAD transport, nuclear through pores
   NAD+ [nucleus] ⇌ NAD+ [cytosol]

36. NADPH transport, nuclear through pores
   NADPH [nucleus] ⇌ NADPH [cytosol]

37. NICRNT transport, nuclear trhough pore
   Nicotinate D-ribonucleotide [cytosol] ⇌ Nicotinate D-ribonucleotide [nucleus]

38. NMN transport, nuclear trhough pore
   NMN [cytosol] ⇌ NMN [nucleus]

39. superoxide anion transport via diffusion (nucleus)
   Superoxide anion [cytosol] ⇌ Superoxide anion [nucleus]

40. O2 nuclear transport
   O2 [cytosol] ⇌ O2 [nucleus]

41. phosphate transport, nuclear
   Phosphate [nucleus] ⇌ Phosphate [cytosol]

42. Inorganic triphosphate transport through nuclear pore
   Inorganic triphosphate [cytosol] ⇌ Inorganic triphosphate [nucleus]

43. Inorganic diphosphate transport through nuclear pore
   Diphosphate [cytosol] ⇌ Diphosphate [nucleus]

44. uridine  transport in nucleus
   Uridine [cytosol] ⇌ Uridine [nucleus]

45. IDP nuclear transport
   IDP [cytosol] ⇌ IDP [nucleus]

Subsystem: Transport Nuclear